Cardiolipin Biosynthesis CL(i-12:0/a-15:0/i-24:0/a-15:0)[rac] (SMP0363471)

Organism: Homo sapiens
Category: Metabolite Pathway / Metabolic

Reactions among these elements:
1. Dihydroxyacetone phosphate + NADH => Glycerol 3-phosphate + NAD; enzyme: Glycerol-3-phosphate dehydrogenase [NAD(+)], cytoplasmic (GPD1)
2. Isododecanoyl-CoA + Glycerol 3-phosphate => Coenzyme A + LysoPA(i-12:0/0:0); enzyme: Glycerol-3-phosphate acyltransferase (GPAM)
3. LysoPA(i-12:0/0:0) + Anteisopentadecanoyl-CoA => PA(i-12:0/a-15:0) + Coenzyme A; enzyme: 1-Acyl-sn-glycerol-3-phosphate acyltransferase epsilon (AGPAT5)
4. Cytidine triphosphate + PA(i-12:0/a-15:0) => Pyrophosphate + CDP-DG(i-12:0/a-15:0); enzyme: Phosphatidate cytidylyltransferase 2 (CDS2)
5. CDP-DG(i-12:0/a-15:0) + Glycerol 3-phosphate => PGP(i-12:0/a-15:0) + Cytidine monophosphate; enzyme: CDP-diacylglycerol--glycerol-3-phosphate 3-phosphatidyltransferase, mitochondrial (PGS1)

Proteins:
Glycerol-3-phosphate dehydrogenase [NAD(+)], cytoplasmic (GPD1, P21695); 1-Acyl-sn-glycerol-3-phosphate acyltransferase epsilon (AGPAT5, Q9NUQ2); Phosphatidate cytidylyltransferase 2 (CDS2, O95674); CDP-diacylglycerol--glycerol-3-phosphate 3-phosphatidyltransferase, mitochondrial (PGS1, Q32NB8); Phosphatidylglycerophosphatase and protein-tyrosine phosphatase 1 (PTPMT1, Q8WUK0); Cardiolipin synthase (CRLS1, Q9UJA2); Glycerol-3-phosphate acyltransferase

Genes in the diagram:
GPAM

Metabolites:
Anteisopentadecanoyl-CoA; CDP-DG(i-12:0/a-15:0); CDP-DG(i-24:0/a-15:0); Coenzyme A; Cytidine monophosphate; Cytidine triphosphate; Dihydroxyacetone phosphate; Glycerol 3-phosphate; Hydrogen Ion; Isododecanoyl-CoA; LysoPA(i-12:0/0:0); NAD; NADH; PA(i-12:0/a-15:0); PG(16:0/16:0); PGP(i-12:0/a-15:0); Phosphate; Pyrophosphate; Water

Description:
Cardiolipin (CL) is an important component of the inner mitochondrial membrane where it constitutes about 20% of the total lipid composition. It is essential for the optimal function of numerous enzymes that are involved in mitochondrial energy metabolism (Wikipedia). Cardiolipin biosynthesis occurs mainly in the mitochondria, but there also exists an alternative synthesis route for CDP-diacylglycerol that takes place in the endoplasmic reticulum. This second route may supplement this pathway. All membrane-localized enzymes are coloured dark green in the image. First, dihydroxyacetone phosphate (or glycerone phosphate) from glycolysis is used by the cytosolic enzyme glycerol-3-phosphate dehydrogenase [NAD(+)] to synthesize sn-glycerol 3-phosphate. Second, the mitochondrial outer membrane enzyme glycerol-3-phosphate acyltransferase esterifies an acyl-group to the sn-1 position of sn-glycerol 3-phosphate to form 1-acyl-sn-glycerol 3-phosphate (lysophosphatidic acid or LPA). Third, the enzyme 1-acyl-sn-glycerol-3-phosphate acyltransferase converts LPA into phosphatidic acid (PA or 1,2-diacyl-sn-glycerol 3-phosphate) by esterifying an acyl-group to the sn-2 position of the glycerol backbone. PA is then transferred to the inner mitochondrial membrane to continue cardiolipin synthesis. Fourth, magnesium-dependent phosphatidate cytidylyltransferase catalyzes the conversion of PA into CDP-diacylglycerol. Fifth, CDP-diacylglycerol--glycerol-3-phosphate 3-phosphatidyltransferase synthesizes phosphatidylglycerophosphate (PGP). Sixth, phosphatidylglycerophosphatase and protein-tyrosine phosphatase dephosphorylates PGP to form phosphatidylglycerol (PG). Last, cardiolipin synthase catalyzes the synthesis of cardiolipin by transferring a phosphatidyl group from a second CDP-diacylglycerol to PG. It requires a divalent metal cation cofactor.

References:
PMID 16678169, PMID 21173190, PMID 22409430, PMID 18238778, PMID 24549054, PMID 7772607, PMID 14702039, PMID 17974005